Folate metabolism in an organism or community that the file does not name
Subsystem of Aliivibrio_sp_A17_bc61_testmultiplegenomes (TheMEMOLab/SalmonMicrobialGenomeAtlas_SMGA), a genome-scale metabolic model of an organism or community that the file does not name. It holds 23 reactions and 19 genes.

1. 4-amino-4-deoxychorismate synthase, EC 2.6.1.85
   chorismate + L-glutamine => 4-amino-4-deoxychorismate + L-glutamate  (cytosol)
   Genes: Aliivibrio_sp._A17_bc61__testmultiplegenomes.RAST.CDS.2040 or Aliivibrio_sp._A17_bc61__testmultiplegenomes.RAST.CDS.868

2. 4-aminobenzoate synthase, EC 4.1.3.38
   4-amino-4-deoxychorismate => 4-Aminobenzoate + proton + Pyruvate  (cytosol)
   Genes: Aliivibrio_sp._A17_bc61__testmultiplegenomes.RAST.CDS.1500

3. dihydropteroate synthase
   2-Amino-4-hydroxy-6-hydroxymethyl-7,8-dihydropteridine + 4-Aminobenzoate => Dihydropteroate + Water  (cytosol)
   Genes: Aliivibrio_sp._A17_bc61__testmultiplegenomes.RAST.CDS.105 or (Aliivibrio_sp._A17_bc61__testmultiplegenomes.RAST.CDS.1999 or Aliivibrio_sp._A17_bc61__testmultiplegenomes.RAST.CDS.1922)

4. dihydrofolate synthase, EC 6.3.2.12, 6.3.2.17
   ATP + Dihydropteroate + L-glutamate => ADP + 7,8-Dihydrofolate + proton + hydrogenphosphate  (cytosol)
   Genes: Aliivibrio_sp._A17_bc61__testmultiplegenomes.RAST.CDS.1447 and Aliivibrio_sp._A17_bc61__testmultiplegenomes.RAST.CDS.1447

5. dihydrofolate reductase
   7,8-Dihydrofolate + Nicotinamide adenine dinucleotide phosphate <=> Folate + Nicotinamide adenine dinucleotide phosphate - reduced  (cytosol)
   Genes: Aliivibrio_sp._A17_bc61__testmultiplegenomes.RAST.CDS.2608

6. Dihydrofolate Reductase, EC 1.5.1.3
   7,8-Dihydrofolate + proton + Nicotinamide adenine dinucleotide phosphate - reduced <=> Nicotinamide adenine dinucleotide phosphate + 5,6,7,8-Tetrahydrofolate  (cytosol)
   Genes: Aliivibrio_sp._A17_bc61__testmultiplegenomes.RAST.CDS.2608

7. Formate-Tetrahydrofolate Ligase
   ATP + Formate + 5,6,7,8-Tetrahydrofolate => 10-Formyltetrahydrofolate + ADP + hydrogenphosphate  (cytosol)
   Genes: Aliivibrio_sp._A17_bc61__testmultiplegenomes.RAST.CDS.1560

8. Folylpolyglutamate Synthetase (10Fthf)
   10-Formyltetrahydrofolate + ATP + 4 L-glutamate => 10-formyltetrahydrofolate-[Glu](5) + ADP + 3 Water + proton + hydrogenphosphate  (cytosol)
   Genes: Aliivibrio_sp._A17_bc61__testmultiplegenomes.RAST.CDS.1447 and Aliivibrio_sp._A17_bc61__testmultiplegenomes.RAST.CDS.1447

9. formyltetrahydrofolate deformylase, EC 3.5.1.10
   10-Formyltetrahydrofolate + Water => Formate + proton + 5,6,7,8-Tetrahydrofolate  (cytosol)
   Genes: Aliivibrio_sp._A17_bc61__testmultiplegenomes.RAST.CDS.1469

10. rxn03005
   N2-Formyl-N1-(5-phospho-D-ribosyl)glycinamide + 2 proton + 5,6,7,8-Tetrahydrofolate <=> N1-(5-Phospho-D-ribosyl)glycinamide + Water + 5,10-Methenyltetrahydrofolate  (cytosol)
   Genes: Aliivibrio_sp._A17_bc61__testmultiplegenomes.RAST.CDS.1705

11. aminomethyltransferase
   5-formyltetrahydrofolate(2-) + proton <=> Water + 5,10-Methenyltetrahydrofolate  (cytosol)
   Genes: Aliivibrio_sp._A17_bc61__testmultiplegenomes.RAST.CDS.339

12. Methenyltetrahydrofolate Cyclohydrolase, EC 1.5.1.15, 3.5.4.9
   Water + 5,10-Methenyltetrahydrofolate <=> 10-Formyltetrahydrofolate + proton  (cytosol)
   Genes: Aliivibrio_sp._A17_bc61__testmultiplegenomes.RAST.CDS.1533

13. Methylenetetrahydrofolate Dehydrogenase (NADP), EC 1.5.1.5
   5,10-Methylenetetrahydrofolate + Nicotinamide adenine dinucleotide phosphate <=> 5,10-Methenyltetrahydrofolate + Nicotinamide adenine dinucleotide phosphate - reduced  (cytosol)
   Genes: Aliivibrio_sp._A17_bc61__testmultiplegenomes.RAST.CDS.1533

14. dihydropteroate synthase, EC 2.5.1.15
   2-Amino-4-hydroxy-6-hydroxymethyl-7,8-dihydropteridine diphosphate + 4-Aminobenzoate => Dihydropteroate + Diphosphate  (cytosol)
   Genes: Aliivibrio_sp._A17_bc61__testmultiplegenomes.RAST.CDS.105 or (Aliivibrio_sp._A17_bc61__testmultiplegenomes.RAST.CDS.1999 or Aliivibrio_sp._A17_bc61__testmultiplegenomes.RAST.CDS.1922)

15. alkaline phosphatase (Dihydroneopterin), EC 3.1.3.1
   7,8-dihydroneopterin 3-triphosphate(4-) + 3 Water => Dihydroneopterin + 2 proton + 3 hydrogenphosphate  (cytosol)
   Genes: Aliivibrio_sp._A17_bc61__testmultiplegenomes.RAST.CDS.1145

16. dihydroneopterin aldolase
   Dihydroneopterin => 2-Amino-4-hydroxy-6-hydroxymethyl-7,8-dihydropteridine + glycolaldehyde  (cytosol)
   Genes: Aliivibrio_sp._A17_bc61__testmultiplegenomes.RAST.CDS.2000

17. 2-amino-4-hydroxy-6-hydroxymethyldihydropteridine diphosphokinase
   2-Amino-4-hydroxy-6-hydroxymethyl-7,8-dihydropteridine + ATP => 2-Amino-4-hydroxy-6-hydroxymethyl-7,8-dihydropteridine diphosphate + AMP + proton  (cytosol)
   Genes: Aliivibrio_sp._A17_bc61__testmultiplegenomes.RAST.CDS.1999 or Aliivibrio_sp._A17_bc61__testmultiplegenomes.RAST.CDS.1922

18. 5-Formethyltetrahydrofolate Cyclo-Ligase, EC 6.3.3.2
   5-formyltetrahydrofolate(2-) + ATP => ADP + 5,10-Methenyltetrahydrofolate + hydrogenphosphate  (cytosol)
   Genes: Aliivibrio_sp._A17_bc61__testmultiplegenomes.RAST.CDS.1856

19. methylenetetrahydrofolate reductase NADPH2
   5-Methyltetrahydrofolate + Nicotinamide adenine dinucleotide phosphate <=> 2 proton + 5,10-Methylenetetrahydrofolate + Nicotinamide adenine dinucleotide phosphate - reduced  (cytosol)
   Genes: Aliivibrio_sp._A17_bc61__testmultiplegenomes.RAST.CDS.2064

20. GTP 7, 8-8, 9-Dihydrolase, EC 3.5.4.16
   GTP + Water => Formamidopyrimidine nucleoside triphosphate  (cytosol)
   Genes: Aliivibrio_sp._A17_bc61__testmultiplegenomes.RAST.CDS.1357

21. Formamidopyrimidine Nucleoside Triphosphate 7, 8-8, 9-Dihydrolase, EC 3.5.4.16
   Formamidopyrimidine nucleoside triphosphate + Water => 2,5-Diaminopyrimidine nucleoside triphosphate + Formate + proton  (cytosol)
   Genes: Aliivibrio_sp._A17_bc61__testmultiplegenomes.RAST.CDS.1357

22. GTP 7, 8-8, 9-Dihydrolase, EC 3.5.4.16
   2,5-Diaminopyrimidine nucleoside triphosphate => 2,5-Diamino-6-(5-triphosphoryl-3,4-trihydroxy-2-oxopentyl)- amino-4-oxopyrimidine  (cytosol)
   Genes: Aliivibrio_sp._A17_bc61__testmultiplegenomes.RAST.CDS.1357

23. 2-Amino-4-Hydroxy-6- (Erythro-1, 2, 3-Trihydroxypropyl) Dihydropteridine Triphosphate 7, 8-8, 9-Dihydrolase, EC 3.5.4.16
   7,8-dihydroneopterin 3-triphosphate(4-) + Water => 2,5-Diamino-6-(5-triphosphoryl-3,4-trihydroxy-2-oxopentyl)- amino-4-oxopyrimidine  (cytosol)
   Genes: Aliivibrio_sp._A17_bc61__testmultiplegenomes.RAST.CDS.468 or Aliivibrio_sp._A17_bc61__testmultiplegenomes.RAST.CDS.1357